Cardiolipin Biosynthesis CL(8:0/16:0/16:0/18:0) (SMP0314099)

Organism: Mus musculus
Category: Metabolite Pathway / Metabolic

Summary:
Cardiolipin (CL) is an important component of the inner mitochondrial membrane where it constitutes about 20% of the total lipid composition. It is essential for the optimal function of numerous enzymes that are involved in mitochondrial energy metabolism (Wikipedia). Cardiolipin biosynthesis occurs mainly in the mitochondria, but there also exists an alternative synthesis route for CDP-diacylglycerol that takes place in the endoplasmic reticulum. This second route may supplement this pathway. All membrane-localized enzymes are coloured dark green in the image. First, dihydroxyacetone phosphate (or glycerone phosphate) from glycolysis is used by the cytosolic enzyme glycerol-3-phosphate dehydrogenase [NAD(+)] to synthesize sn-glycerol 3-phosphate. Second, the mitochondrial outer membrane enzyme glycerol-3-phosphate acyltransferase esterifies an acyl-group to the sn-1 position of sn-glycerol 3-phosphate to form 1-acyl-sn-glycerol 3-phosphate (lysophosphatidic acid or LPA). Third, the enzyme 1-acyl-sn-glycerol-3-phosphate acyltransferase converts LPA into phosphatidic acid (PA or 1,2-diacyl-sn-glycerol 3-phosphate) by esterifying an acyl-group to the sn-2 position of the glycerol backbone. PA is then transferred to the inner mitochondrial membrane to continue cardiolipin synthesis. Fourth, magnesium-dependent phosphatidate cytidylyltransferase catalyzes the conversion of PA into CDP-diacylglycerol. Fifth, CDP-diacylglycerol--glycerol-3-phosphate 3-phosphatidyltransferase synthesizes phosphatidylglycerophosphate (PGP). Sixth, phosphatidylglycerophosphatase and protein-tyrosine phosphatase dephosphorylates PGP to form phosphatidylglycerol (PG). Last, cardiolipin synthase catalyzes the synthesis of cardiolipin by transferring a phosphatidyl group from a second CDP-diacylglycerol to PG. It requires a divalent metal cation cofactor.

Reactions among these elements:
1. Dihydroxyacetone phosphate + NADH => Glycerol 3-phosphate + NAD; catalyst: Glycerol-3-phosphate dehydrogenase [NAD(+)], cytoplasmic (Gpd1)
2. Octanoyl-CoA + Glycerol 3-phosphate => Coenzyme A + LysoPA(8:0/0:0); catalyst: Glycerol-3-phosphate acyltransferase (Gpam)

Proteins:
Glycerol-3-phosphate dehydrogenase [NAD(+)], cytoplasmic (Gpd1, P13707); Glycerol-3-phosphate dehydrogenase [NAD(+)], cytoplasmic (Gpd1, Q5DTS5); 1-Acyl-sn-glycerol-3-phosphate acyltransferase epsilon (Agpat5, Q9D1E8); 1-acyl-sn-glycerol-3-phosphate acyltransferase epsilon (Agpat5, Q8CGN6); Phosphatidate cytidylyltransferase 2 (Cds2, Q99L43); Phosphatidate cytidylyltransferase 2 (Cds2, Q6NSU1); CDP-diacylglycerol--glycerol-3-phosphate 3-phosphatidyltransferase, mitochondrial (Pgs1, Q8BHF7); CDP-diacylglycerol--glycerol-3-phosphate 3-phosphatidyltransferase, mitochondrial (Pgs1, Q8R4R7); Phosphatidylglycerophosphatase and protein-tyrosine phosphatase 1 (Ptpmt1, Q66GT5); Phosphatidylglycerophosphatase and protein-tyrosine phosphatase 1 (Ptpmt1, Q9D622); Glycerol-3-phosphate acyltransferase; Cardiolipin synthase

Genes in the diagram:
Gpam, Crls1

Metabolites:
CDP-DG(16:0/18:0); Coenzyme A; Cytidine monophosphate; Cytidine triphosphate; Dihydroxyacetone phosphate; Glycerol 3-phosphate; Hydrogen Ion; LysoPA(8:0/0:0); NAD; NADH; Octanoyl-CoA; PA(8:0/16:0); PG(16:0/16:0); Phosphate; Pyrophosphate; Water

References:
PMID 3027100, PMID 3755721, PMID 3015943, PMID 1721057, PMID 16682971, PMID 16141072